A KEGG organism pathway
Organism: Psychrobacter sp. YP14 (Prokaryotes > Bacteria > other Gammaproteobacteria > Psychrobacter)
The steps and any description are KEGG's general ones. This genome's genes are matched to them by orthology.

## Interactions and regulation (reference wiring, genes placed by orthology)
  Key: -> activation, -| inhibition, => induced expression, =| repressed expression, --- binding, -+- dissociation, ..> indirect effect, -/- lost interaction, ... state change.
  DLE54_07530 [iscS] -> DLE54_00760 [tusA]/DLE54_01815 [tusA]
  DLE54_00760 [tusA]/DLE54_01815 [tusA] -> tusD
  tusD -> DLE54_04910 [tusE]
  DLE54_04910 [tusE] -> DLE54_04845 [mnmA] (binding/association)
  moaD --- DLE54_03840 [moeB]
  moaD -> DLE54_01160 [MOCS2B]
  DLE54_07530 [iscS] -> DLE54_03840 [moeB]

## Genes
  DLE54_07530: IscS subfamily cysteine desulfurase [K04487; EC 2.8.1.7]
  DLE54_00760: sulfurtransferase TusA [K04085; EC 2.8.1.-]
  DLE54_01815: sulfurtransferase TusA family protein [K04085; EC 2.8.1.-]
  tusD (DLE54_04925): sulfurtransferase complex subunit TusD [K07235; EC 2.8.1.-]
  DLE54_04910: TusE/DsrC/DsvC family sulfur relay protein [K11179; EC 2.8.1.-]
  DLE54_04845: tRNA 2-thiouridine(34) synthase MnmA [K00566; EC 2.8.1.13]
  DLE54_01160: molybdenum cofactor biosynthesis protein MoaE [K03635; EC 2.8.1.12]
  DLE54_01135: GTP 3',8-cyclase MoaA [K03639; EC 4.1.99.22]
  moaD (DLE54_01155): molybdopterin converting factor subunit 1 [K03636]
  DLE54_03840: molybdopterin biosynthesis protein [K21029; EC 2.7.7.80]
  moaC (DLE54_01150): cyclic pyranopterin monophosphate synthase MoaC [K03637; EC 4.6.1.17]
  moaB (DLE54_01140): molybdenum cofactor biosynthesis protein B [K03638; EC 2.7.7.75]
  thiS (DLE54_01800): thiamine biosynthesis protein ThiS [K03154]

This pathway is Sulfur relay system - Psychrobacter sp. YP14.
KEGG pathway psyy04122
Class: Genetic Information Processing > Folding, sorting and degradation

Ubiquitin and ubiquitin-like proteins (Ubls) are signalling messengers that control many cellular functions, such as cell proliferation, apoptosis, and DNA repair. It is suggested that Ub-protein modification evolved from prokaryotic sulfurtransfer systems. Molybdenum cofactor (Moco) and thiamin are sulfur-containing cofactors whose biosynthesis includes a key sulfur transfer step that uses unique sulfur carrier proteins, MoaD and ThiS. Ubiquitin, MoaD, and ThiS are all structurally related proteins whose C-termini are activated through adenylation by homologous E1-like enzymes. s2T biosynthesis may share similar chemistry with Moco and thiamin synthesis. In Saccharomyces cerevisiae, Urm1 and Uba4 function as part of a ubl protein conjugation system, though they have sequence homology to bacterial sulfur-transfer enzymes and the ability to function in sulfur transfer.
